akk_GCF_018847155.1 (Zhangjyfree/fast-mic-manuscript), a genome-scale metabolic model of an organism or community that the file does not name: subsystems with one or two reactions (part 1 of 3)

PPI-HYD
1. diphosphate phosphohydrolase (rxn00001_c0), EC 3.6.1.1
   H2O + PPi -> 2 Phosphate + H+  (cytosol)
   Genes: NZ_CP072024_1_1218 or NZ_CP072024_1_484
2. Triphosphate phosphohydrolase (rxn00106_c0), EC 3.6.1.1
   H2O + Triphosphate -> PPi + Phosphate + H+  (cytosol)
   Genes: NZ_CP072024_1_1218 or NZ_CP072024_1_484

(aminomethyl)phosphonate degradation
1. diphosphate phosphohydrolase (rxn00001_c0), EC 3.6.1.1
   H2O + PPi -> 2 Phosphate + H+  (cytosol)
   Genes: NZ_CP072024_1_1218 or NZ_CP072024_1_484
2. Triphosphate phosphohydrolase (rxn00106_c0), EC 3.6.1.1
   H2O + Triphosphate -> PPi + Phosphate + H+  (cytosol)
   Genes: NZ_CP072024_1_1218 or NZ_CP072024_1_484

glyphosate degradation III
1. diphosphate phosphohydrolase (rxn00001_c0), EC 3.6.1.1
   H2O + PPi -> 2 Phosphate + H+  (cytosol)
   Genes: NZ_CP072024_1_1218 or NZ_CP072024_1_484
2. Triphosphate phosphohydrolase (rxn00106_c0), EC 3.6.1.1
   H2O + Triphosphate -> PPi + Phosphate + H+  (cytosol)
   Genes: NZ_CP072024_1_1218 or NZ_CP072024_1_484

glycolate and glyoxylate degradation I
1. glyoxylate carboxy-lyase (dimerizing; tartronate-semialdehyde-forming) (rxn00010_c0), EC 4.1.1.47
   H+ + 2 Glyoxalate -> CO2 + Tartronate semialdehyde  (cytosol)
   Genes: NZ_CP072024_1_1835

pyruvate fermentation to ethanol II
1. pyruvate:thiamin diphosphate acetaldehydetransferase (decarboxylating) (rxn00011_c0), EC 2.2.1.6
   H+ + Pyruvate + TPP -> CO2 + 2-Hydroxyethyl-ThPP  (cytosol)
   Genes: NZ_CP072024_1_1835 and NZ_CP072024_1_845
2. Glycerol:NAD+ oxidoreductase (rxn00763_c0), EC 1.1.1.21
   NAD + Glycerol <-> H+ + NADH + D-Glyceraldehyde  (cytosol)
   Genes: NZ_CP072024_1_1703 or NZ_CP072024_1_1954 or NZ_CP072024_1_1978

pyruvate fermentation to acetoin III
1. pyruvate:thiamin diphosphate acetaldehydetransferase (decarboxylating) (rxn00011_c0), EC 2.2.1.6
   H+ + Pyruvate + TPP -> CO2 + 2-Hydroxyethyl-ThPP  (cytosol)
   Genes: NZ_CP072024_1_1835 and NZ_CP072024_1_845
2. pyruvate decarboxylase (acetoin-forming) (rxn13394_c0)
   H+ + Pyruvate + Acetaldehyde -> CO2 + ACTN  (cytosol)
   Genes: NZ_CP072024_1_280

dipyrromethane cofactor biosynthesis
1. porphobilinogen:(4-[2-carboxyethyl]-3-[carboxymethyl]pyrrol-2-yl)methyltransferase (hydrolysing) (rxn00060_c0), EC 2.5.1.61
   H2O + 4 Porphobilinogen -> 4 NH3 + Hydroxymethylbilane  (cytosol)

NA-F0F1ATPSYN
1. ATP phosphohydrolase (protein-secreting) (rxn00062_c0), EC 7.1.2.2
   H2O + ATP -> Phosphate + H+ + ADP  (cytosol)
   Genes: NZ_CP072024_1_1281
2. Na+ F1FO ATP synthase (rxn90055_c0), EC 7.2.2.1
   Phosphate [cytosol] + H+ [cytosol] + ADP [cytosol] + 4 Na+ [extracellular space] -> H2O [cytosol] + ATP [cytosol] + 4 Na+ [cytosol]
   Genes: NZ_CP072024_1_1281

PI-ABC-TRANS
1. ATP phosphohydrolase (protein-secreting) (rxn00062_c0), EC 7.1.2.2
   H2O + ATP -> Phosphate + H+ + ADP  (cytosol)
   Genes: NZ_CP072024_1_1281
2. phosphate-transporting ATPase (rxn05145_c0), EC 3.6.3.27, 3.A.1.7.-, 7.3.2.1
   H2O [cytosol] + ATP [cytosol] + Phosphate [extracellular space] -> 2 Phosphate [cytosol] + H+ [cytosol] + ADP [cytosol]
   Genes: NZ_CP072024_1_1591 or NZ_CP072024_1_399 or NZ_CP072024_1_403

arsenate detoxification III (mycothiol)
1. ATP phosphohydrolase (protein-secreting) (rxn00062_c0), EC 7.1.2.2
   H2O + ATP -> Phosphate + H+ + ADP  (cytosol)
   Genes: NZ_CP072024_1_1281

poly(ribitol phosphate) wall teichoic acid biosynthesis I (B. subtilis)
1. ATP phosphohydrolase (protein-secreting) (rxn00062_c0), EC 7.1.2.2
   H2O + ATP -> Phosphate + H+ + ADP  (cytosol)
   Genes: NZ_CP072024_1_1281

poly(ribitol phosphate) wall teichoic acid biosynthesis II (S. aureus)
1. ATP phosphohydrolase (protein-secreting) (rxn00062_c0), EC 7.1.2.2
   H2O + ATP -> Phosphate + H+ + ADP  (cytosol)
   Genes: NZ_CP072024_1_1281

poly(3-O-beta-D-glucopyranosyl-N-acetylgalactosamine 1-phosphate) wall teichoic acid biosynthesis
1. ATP phosphohydrolase (protein-secreting) (rxn00062_c0), EC 7.1.2.2
   H2O + ATP -> Phosphate + H+ + ADP  (cytosol)
   Genes: NZ_CP072024_1_1281

arsenate detoxification II
1. ATP phosphohydrolase (protein-secreting) (rxn00062_c0), EC 7.1.2.2
   H2O + ATP -> Phosphate + H+ + ADP  (cytosol)
   Genes: NZ_CP072024_1_1281

molybdenum cofactor biosynthesis
1. ATP phosphohydrolase (protein-secreting) (rxn00062_c0), EC 7.1.2.2
   H2O + ATP -> Phosphate + H+ + ADP  (cytosol)
   Genes: NZ_CP072024_1_1281

roxarsone degradation I
1. ATP phosphohydrolase (protein-secreting) (rxn00062_c0), EC 7.1.2.2
   H2O + ATP -> Phosphate + H+ + ADP  (cytosol)
   Genes: NZ_CP072024_1_1281

arsenate detoxification I
1. ATP phosphohydrolase (protein-secreting) (rxn00062_c0), EC 7.1.2.2
   H2O + ATP -> Phosphate + H+ + ADP  (cytosol)
   Genes: NZ_CP072024_1_1281
2. phosphate-transporting ATPase (rxn05145_c0), EC 3.6.3.27, 3.A.1.7.-, 7.3.2.1
   H2O [cytosol] + ATP [cytosol] + Phosphate [extracellular space] -> 2 Phosphate [cytosol] + H+ [cytosol] + ADP [cytosol]
   Genes: NZ_CP072024_1_1591 or NZ_CP072024_1_399 or NZ_CP072024_1_403

PWY-8421
1. ATP phosphohydrolase (protein-secreting) (rxn00062_c0), EC 7.1.2.2
   H2O + ATP -> Phosphate + H+ + ADP  (cytosol)
   Genes: NZ_CP072024_1_1281

PWY-8422
1. ATP phosphohydrolase (protein-secreting) (rxn00062_c0), EC 7.1.2.2
   H2O + ATP -> Phosphate + H+ + ADP  (cytosol)
   Genes: NZ_CP072024_1_1281

PWY-8423
1. ATP phosphohydrolase (protein-secreting) (rxn00062_c0), EC 7.1.2.2
   H2O + ATP -> Phosphate + H+ + ADP  (cytosol)
   Genes: NZ_CP072024_1_1281

PWY2B4Q-9
1. ATP phosphohydrolase (protein-secreting) (rxn00062_c0), EC 7.1.2.2
   H2O + ATP -> Phosphate + H+ + ADP  (cytosol)
   Genes: NZ_CP072024_1_1281

poly(glycerol phosphate) wall teichoic acid biosynthesis
1. ATP phosphohydrolase (protein-secreting) (rxn00062_c0), EC 7.1.2.2
   H2O + ATP -> Phosphate + H+ + ADP  (cytosol)
   Genes: NZ_CP072024_1_1281

NAD salvage pathway III (to nicotinamide riboside)
1. NAD+ phosphohydrolase (rxn00076_c0), EC 3.6.1.23, 3.6.1.9
   H2O + NAD -> 2 H+ + AMP + Nicotinamide ribonucleotide  (cytosol)
   Genes: NZ_CP072024_1_1198 or NZ_CP072024_1_1218
2. Deamino-NAD+ nucleotidohydrolase (rxn02154_c0), EC 3.6.1.23, 3.6.1.9
   H2O + Deamido-NAD -> 2 H+ + AMP + Nicotinate ribonucleotide  (cytosol)
   Genes: NZ_CP072024_1_1198 or NZ_CP072024_1_1218

polyphosphate metabolism
1. polyphosphate kinase (rxn00104_c0), EC 2.7.4.1
   PPi + ATP <-> ADP + Triphosphate  (cytosol)
   Genes: NZ_CP072024_1_791
2. polyphosphate kinase (rxn09176_c0), EC 2.7.4.1
   Phosphate + ATP -> PPi + ADP  (cytosol)
   Genes: NZ_CP072024_1_791

NAD biosynthesis III (from nicotinamide)
1. ATP:nicotinamide-nucleotide adenylyltransferase (rxn00105_c0), EC 2.7.7.18
   ATP + Nicotinamide ribonucleotide <-> PPi + NAD  (cytosol)
2. ATP:nicotinamide-nucleotide adenylyltransferase (rxn02155_c0), EC 2.7.7.18
   ATP + Nicotinate ribonucleotide <-> PPi + Deamido-NAD  (cytosol)

NAD salvage pathway IV (from nicotinamide riboside)
1. ATP:nicotinamide-nucleotide adenylyltransferase (rxn00105_c0), EC 2.7.7.18
   ATP + Nicotinamide ribonucleotide <-> PPi + NAD  (cytosol)
2. ATP:nicotinamide-nucleotide adenylyltransferase (rxn02155_c0), EC 2.7.7.18
   ATP + Nicotinate ribonucleotide <-> PPi + Deamido-NAD  (cytosol)

guadinomine B biosynthesis
1. Carbon-dioxide:ammonia ligase (ADP-forming,carbamate-phosphorylating) (rxn00113_c0), EC 6.3.4.16
   H2O + CO2 + NH3 + 2 ATP -> Phosphate + 3 H+ + 2 ADP + Carbamoylphosphate  (cytosol)
   Genes: NZ_CP072024_1_1166 or NZ_CP072024_1_457

S-adenosyl-L-methionine biosynthesis
1. ATP:L-methionine S-adenosyltransferase (rxn00126_c0), EC 2.5.1.6
   H2O + ATP + L-Methionine -> PPi + Phosphate + H+ + S-Adenosyl-L-methionine  (cytosol)
   Genes: NZ_CP072024_1_660
2. ATP:L-selenomethione S-adenosyltransferase (rxn03264_c0), EC 2.5.1.6
   H2O + ATP + Selenomethionine -> PPi + Phosphate + H+ + Se-Adenosylselenomethionine  (cytosol)
   Genes: NZ_CP072024_1_660

pyruvate fermentation to acetate II
1. pyruvate:NAD+ 2-oxidoreductase (CoA-acetylating) (rxn00154_c0), EC 1.8.1.4
   Pyruvate + NAD + CoA -> CO2 + NADH + Acetyl-CoA  (cytosol)
   Genes: NZ_CP072024_1_845

L-carnitine degradation III
1. (S)-malate:NAD+ oxidoreductase (decarboxylating) (rxn00159_c0), EC 1.1.1.38
   NAD + L-Malate -> CO2 + Pyruvate + NADH  (cytosol)
   Genes: NZ_CP072024_1_2287
2. oxaloacetate carboxy-lyase (pyruvate-forming) (rxn00162_c0), EC 1.1.1.40
   H+ + Oxaloacetate -> CO2 + Pyruvate  (cytosol)
   Genes: NZ_CP072024_1_2211 or NZ_CP072024_1_2287 or NZ_CP072024_1_270

L-malate degradation II
1. (S)-malate:NAD+ oxidoreductase (decarboxylating) (rxn00159_c0), EC 1.1.1.38
   NAD + L-Malate -> CO2 + Pyruvate + NADH  (cytosol)
   Genes: NZ_CP072024_1_2287
2. oxaloacetate carboxy-lyase (pyruvate-forming) (rxn00162_c0), EC 1.1.1.40
   H+ + Oxaloacetate -> CO2 + Pyruvate  (cytosol)
   Genes: NZ_CP072024_1_2211 or NZ_CP072024_1_2287 or NZ_CP072024_1_270

L-serine degradation
1. L-serine ammonia-lyase (rxn00165_c0), EC 4.3.1.19
   L-Serine -> Pyruvate + NH3  (cytosol)
2. 2-iminopropanoate deaminase (rxn44493_c0), EC 3.5.99.10
   H2O + 2-iminiopropanoate -> Pyruvate + NH3  (cytosol)

L-alanine degradation II (to D-lactate)
1. L-Glutamate:NAD+ oxidoreductase (deaminating) (rxn00182_c0), EC 1.4.1.3
   H2O + NAD + L-Glutamate <-> H+ + NH3 + NADH + 2-Oxoglutarate  (cytosol)
   Genes: NZ_CP072024_1_2232
2. (R)-Lactate:NAD+ oxidoreductase (rxn00500_c0), EC 1.1.1.28
   NAD + D-Lactate <-> H+ + Pyruvate + NADH  (cytosol)
   Genes: NZ_CP072024_1_973

L-glutamate degradation I
1. L-Glutamate:NAD+ oxidoreductase (deaminating) (rxn00182_c0), EC 1.4.1.3
   H2O + NAD + L-Glutamate <-> H+ + NH3 + NADH + 2-Oxoglutarate  (cytosol)
   Genes: NZ_CP072024_1_2232

L-glutamate biosynthesis II
1. L-Glutamate:NAD+ oxidoreductase (deaminating) (rxn00182_c0), EC 1.4.1.3
   H2O + NAD + L-Glutamate <-> H+ + NH3 + NADH + 2-Oxoglutarate  (cytosol)
   Genes: NZ_CP072024_1_2232
2. L-Glutamate:NADP+ oxidoreductase (deaminating) (rxn00184_c0), EC 1.4.1.3, 1.4.1.4
   H2O + NADP + L-Glutamate <-> H+ + NH3 + NADPH + 2-Oxoglutarate  (cytosol)
   Genes: NZ_CP072024_1_455 or NZ_CP072024_1_2232

4-aminobutanoate degradation V
1. L-Glutamate:NAD+ oxidoreductase (deaminating) (rxn00182_c0), EC 1.4.1.3
   H2O + NAD + L-Glutamate <-> H+ + NH3 + NADH + 2-Oxoglutarate  (cytosol)
   Genes: NZ_CP072024_1_2232

L-glutamate degradation X
1. L-Glutamate:NAD+ oxidoreductase (deaminating) (rxn00182_c0), EC 1.4.1.3
   H2O + NAD + L-Glutamate <-> H+ + NH3 + NADH + 2-Oxoglutarate  (cytosol)
   Genes: NZ_CP072024_1_2232
2. L-Glutamate:NADP+ oxidoreductase (deaminating) (rxn00184_c0), EC 1.4.1.3, 1.4.1.4
   H2O + NADP + L-Glutamate <-> H+ + NH3 + NADPH + 2-Oxoglutarate  (cytosol)
   Genes: NZ_CP072024_1_455 or NZ_CP072024_1_2232

ethene biosynthesis IV (engineered)
1. L-Glutamate:NAD+ oxidoreductase (deaminating) (rxn00182_c0), EC 1.4.1.3
   H2O + NAD + L-Glutamate <-> H+ + NH3 + NADH + 2-Oxoglutarate  (cytosol)
   Genes: NZ_CP072024_1_2232

L-glutamine degradation II
1. L-Glutamate:NADP+ oxidoreductase (deaminating) (rxn00184_c0), EC 1.4.1.3, 1.4.1.4
   H2O + NADP + L-Glutamate <-> H+ + NH3 + NADPH + 2-Oxoglutarate  (cytosol)
   Genes: NZ_CP072024_1_455 or NZ_CP072024_1_2232

L-glutamate biosynthesis III
1. L-Glutamate:NADP+ oxidoreductase (deaminating) (rxn00184_c0), EC 1.4.1.3, 1.4.1.4
   H2O + NADP + L-Glutamate <-> H+ + NH3 + NADPH + 2-Oxoglutarate  (cytosol)
   Genes: NZ_CP072024_1_455 or NZ_CP072024_1_2232

coenzyme B biosynthesis
1. acetyl-CoA:2-oxoglutarate C-acetyltransferase (thioester-hydrolysing, carboxymethyl forming) (rxn00202_c0), EC 2.3.3.14
   H+ + CoA + Homocitrate <-> H2O + Acetyl-CoA + 2-Oxoglutarate  (cytosol)
   Genes: NZ_CP072024_1_76

FeMo cofactor biosynthesis
1. acetyl-CoA:2-oxoglutarate C-acetyltransferase (thioester-hydrolysing, carboxymethyl forming) (rxn00202_c0), EC 2.3.3.14
   H+ + CoA + Homocitrate <-> H2O + Acetyl-CoA + 2-Oxoglutarate  (cytosol)
   Genes: NZ_CP072024_1_76

oxalate degradation IV
1. oxalate:oxygen oxidoreductase (rxn00204_c0), EC 1.2.3.4
   2 H+ + O2 + Oxalate -> 2 CO2 + H2O2  (cytosol)
   Genes: NZ_CP072024_1_1283 or NZ_CP072024_1_1580

UDP-alpha-D-glucuronate biosynthesis (from UDP-glucose)
1. UDP-glucose:NAD+ 6-oxidoreductase (rxn00211_c0), EC 1.1.1.22
   H2O + 2 NAD + UDP-glucose <-> 3 H+ + 2 NADH + UDPglucuronate  (cytosol)
   Genes: NZ_CP072024_1_1613

teichuronic acid biosynthesis (B. subtilis 168)
1. UDP-glucose:NAD+ 6-oxidoreductase (rxn00211_c0), EC 1.1.1.22
   H2O + 2 NAD + UDP-glucose <-> 3 H+ + 2 NADH + UDPglucuronate  (cytosol)
   Genes: NZ_CP072024_1_1613
2. UDP-N-acetyl-D-glucosamine 4-epimerase (rxn00295_c0), EC 5.1.3.2
   UDP-N-acetylglucosamine <-> UDP-N-acetyl-D-galactosamine  (cytosol)
   Genes: NZ_CP072024_1_588

glycine biosynthesis III
1. L-Alanine:glyoxylate aminotransferase (rxn00272_c0), EC 2.6.1.44
   Glyoxalate + L-Alanine -> Pyruvate + Glycine  (cytosol)
   Genes: NZ_CP072024_1_1055 or NZ_CP072024_1_1296 or NZ_CP072024_1_1769 or NZ_CP072024_1_1950

adipate biosynthesis
1. Succinate:CoA ligase (ADP-forming) (rxn00285_c0), EC 6.2.1.5
   ATP + CoA + Succinate <-> Phosphate + ADP + Succinyl-CoA  (cytosol)
   Genes: NZ_CP072024_1_1889 and NZ_CP072024_1_1890
2. Itaconate:CoA ligase (ADP-forming) (rxn01731_c0), EC 6.2.1.5
   H+ + ATP + CoA + Itaconate <-> Phosphate + ADP + Itaconyl-CoA  (cytosol)
   Genes: NZ_CP072024_1_1889 and NZ_CP072024_1_1890

adipate degradation
1. Succinate:CoA ligase (ADP-forming) (rxn00285_c0), EC 6.2.1.5
   ATP + CoA + Succinate <-> Phosphate + ADP + Succinyl-CoA  (cytosol)
   Genes: NZ_CP072024_1_1889 and NZ_CP072024_1_1890
2. Itaconate:CoA ligase (ADP-forming) (rxn01731_c0), EC 6.2.1.5
   H+ + ATP + CoA + Itaconate <-> Phosphate + ADP + Itaconyl-CoA  (cytosol)
   Genes: NZ_CP072024_1_1889 and NZ_CP072024_1_1890

UDP-N-acetyl-D-galactosamine biosynthesis I
1. UDP-N-acetyl-D-glucosamine 4-epimerase (rxn00295_c0), EC 5.1.3.2
   UDP-N-acetylglucosamine <-> UDP-N-acetyl-D-galactosamine  (cytosol)
   Genes: NZ_CP072024_1_588

6-hydroxymethyl-dihydropterin diphosphate biosynthesis III (Chlamydia)
1. GTP 7,8-8,9-dihydrolase (diphosphate-forming) (rxn00300_c0), EC 3.5.4.25
   3 H2O + GTP -> PPi + 3 H+ + Formate + 2,5-Diamino-6-(5'-phosphoribosylamino)-4-pyrimidineone  (cytosol)
   Genes: NZ_CP072024_1_1372
2. 2-amino-4-hydroxy-6-(D-erythro-1,2,3-trihydroxypropyl)-7,8-dihydropteridine glycolaldehyde-lyase (rxn02504_c0), EC 4.1.2.25
   Dihydroneopterin -> Glycolaldehyde + 6-hydroxymethyl dihydropterin  (cytosol)

toxoflavin biosynthesis
1. GTP 7,8-8,9-dihydrolase (diphosphate-forming) (rxn00300_c0), EC 3.5.4.25
   3 H2O + GTP -> PPi + 3 H+ + Formate + 2,5-Diamino-6-(5'-phosphoribosylamino)-4-pyrimidineone  (cytosol)
   Genes: NZ_CP072024_1_1372

flavin biosynthesis I (bacteria and plants)
1. GTP 7,8-8,9-dihydrolase (diphosphate-forming) (rxn00300_c0), EC 3.5.4.25
   3 H2O + GTP -> PPi + 3 H+ + Formate + 2,5-Diamino-6-(5'-phosphoribosylamino)-4-pyrimidineone  (cytosol)
   Genes: NZ_CP072024_1_1372
2. D-ribulose 5-phosphate formate-lyase (L-3,4-dihydroxybutan-2-one 4-phosphate-forming) (rxn05040_c0), EC 4.1.99.12
   D-Ribulose5-phosphate -> H+ + Formate + 3-4-dihydroxy-2-butanone4-phosphate  (cytosol)
   Genes: NZ_CP072024_1_1372

ectoine biosynthesis
1. ATP:L-aspartate 4-phosphotransferase (rxn00337_c0), EC 2.7.2.4
   ATP + L-Aspartate <-> ADP + 4-Phospho-L-aspartate  (cytosol)
   Genes: NZ_CP072024_1_2147
2. L-Aspartate-4-semialdehyde:NADP+ oxidoreductase (phosphorylating) (rxn01643_c0), EC 1.2.1.11
   Phosphate + NADP + L-Aspartate4-semialdehyde <-> H+ + NADPH + 4-Phospho-L-aspartate  (cytosol)
   Genes: NZ_CP072024_1_443

spermidine biosynthesis II
1. ATP:L-aspartate 4-phosphotransferase (rxn00337_c0), EC 2.7.2.4
   ATP + L-Aspartate <-> ADP + 4-Phospho-L-aspartate  (cytosol)
   Genes: NZ_CP072024_1_2147
2. L-Aspartate-4-semialdehyde:NADP+ oxidoreductase (phosphorylating) (rxn01643_c0), EC 1.2.1.11
   Phosphate + NADP + L-Aspartate4-semialdehyde <-> H+ + NADPH + 4-Phospho-L-aspartate  (cytosol)
   Genes: NZ_CP072024_1_443

PWY-6559-2
1. ATP:L-aspartate 4-phosphotransferase (rxn00337_c0), EC 2.7.2.4
   ATP + L-Aspartate <-> ADP + 4-Phospho-L-aspartate  (cytosol)
   Genes: NZ_CP072024_1_2147
2. L-Aspartate-4-semialdehyde:NADP+ oxidoreductase (phosphorylating) (rxn01643_c0), EC 1.2.1.11
   Phosphate + NADP + L-Aspartate4-semialdehyde <-> H+ + NADPH + 4-Phospho-L-aspartate  (cytosol)
   Genes: NZ_CP072024_1_443

norspermidine biosynthesis
1. ATP:L-aspartate 4-phosphotransferase (rxn00337_c0), EC 2.7.2.4
   ATP + L-Aspartate <-> ADP + 4-Phospho-L-aspartate  (cytosol)
   Genes: NZ_CP072024_1_2147
2. L-Aspartate-4-semialdehyde:NADP+ oxidoreductase (phosphorylating) (rxn01643_c0), EC 1.2.1.11
   Phosphate + NADP + L-Aspartate4-semialdehyde <-> H+ + NADPH + 4-Phospho-L-aspartate  (cytosol)
   Genes: NZ_CP072024_1_443

grixazone biosynthesis
1. ATP:L-aspartate 4-phosphotransferase (rxn00337_c0), EC 2.7.2.4
   ATP + L-Aspartate <-> ADP + 4-Phospho-L-aspartate  (cytosol)
   Genes: NZ_CP072024_1_2147
2. L-Aspartate-4-semialdehyde:NADP+ oxidoreductase (phosphorylating) (rxn01643_c0), EC 1.2.1.11
   Phosphate + NADP + L-Aspartate4-semialdehyde <-> H+ + NADPH + 4-Phospho-L-aspartate  (cytosol)
   Genes: NZ_CP072024_1_443

L-methionine biosynthesis IV
1. ATP:L-aspartate 4-phosphotransferase (rxn00337_c0), EC 2.7.2.4
   ATP + L-Aspartate <-> ADP + 4-Phospho-L-aspartate  (cytosol)
   Genes: NZ_CP072024_1_2147
2. L-Aspartate-4-semialdehyde:NADP+ oxidoreductase (phosphorylating) (rxn01643_c0), EC 1.2.1.11
   Phosphate + NADP + L-Aspartate4-semialdehyde <-> H+ + NADPH + 4-Phospho-L-aspartate  (cytosol)
   Genes: NZ_CP072024_1_443

platensimycin biosynthesis
1. ATP:L-aspartate 4-phosphotransferase (rxn00337_c0), EC 2.7.2.4
   ATP + L-Aspartate <-> ADP + 4-Phospho-L-aspartate  (cytosol)
   Genes: NZ_CP072024_1_2147
2. L-Aspartate-4-semialdehyde:NADP+ oxidoreductase (phosphorylating) (rxn01643_c0), EC 1.2.1.11
   Phosphate + NADP + L-Aspartate4-semialdehyde <-> H+ + NADPH + 4-Phospho-L-aspartate  (cytosol)
   Genes: NZ_CP072024_1_443

cremeomycin biosynthesis
1. ATP:L-aspartate 4-phosphotransferase (rxn00337_c0), EC 2.7.2.4
   ATP + L-Aspartate <-> ADP + 4-Phospho-L-aspartate  (cytosol)
   Genes: NZ_CP072024_1_2147
2. L-Aspartate-4-semialdehyde:NADP+ oxidoreductase (phosphorylating) (rxn01643_c0), EC 1.2.1.11
   Phosphate + NADP + L-Aspartate4-semialdehyde <-> H+ + NADPH + 4-Phospho-L-aspartate  (cytosol)
   Genes: NZ_CP072024_1_443

PWY-8402
1. L-Asparagine amidohydrolase (rxn00342_c0), EC 3.5.1.38, 3.5.1.2
   H2O + L-Asparagine -> NH3 + L-Aspartate  (cytosol)
   Genes: NZ_CP072024_1_43

beta-alanine biosynthesis III
1. L-aspartate 1-carboxy-lyase (beta-alanine-forming) (rxn00346_c0), EC 4.1.1.15
   H+ + L-Aspartate -> CO2 + beta-Alanine  (cytosol)
   Genes: NZ_CP072024_1_1418

PWY-8419
1. L-Aspartate ammonia-lyase (rxn00347_c0), EC 3.5.1.38, 3.5.1.2
   L-Aspartate -> NH3 + Fumarate  (cytosol)
   Genes: NZ_CP072024_1_43

dissimilatory sulfate reduction I (to hydrogen sufide))
1. ATP:sulfate adenylyltransferase (rxn00379_c0), EC 2.7.7.4
   ATP + Sulfate <-> PPi + APS  (cytosol)
   Genes: NZ_CP072024_1_407 and NZ_CP072024_1_408
2. ATP:selenate adenylyltransferase (rxn03373_c0), EC 2.7.7.4
   ATP + Selenate -> PPi + H+ + Adenylylselenate  (cytosol)
   Genes: NZ_CP072024_1_407 and NZ_CP072024_1_408

sulfite oxidation III
1. ATP:sulfate adenylyltransferase (rxn00379_c0), EC 2.7.7.4
   ATP + Sulfate <-> PPi + APS  (cytosol)
   Genes: NZ_CP072024_1_407 and NZ_CP072024_1_408
2. ATP:selenate adenylyltransferase (rxn03373_c0), EC 2.7.7.4
   ATP + Selenate -> PPi + H+ + Adenylylselenate  (cytosol)
   Genes: NZ_CP072024_1_407 and NZ_CP072024_1_408

putrescine biosynthesis I
1. L-arginine carboxy-lyase (agmatine-forming) (rxn00405_c0), EC 4.1.1.19
   H+ + L-Arginine -> CO2 + Agmatine  (cytosol)
   Genes: NZ_CP072024_1_1844

spermidine biosynthesis III
1. L-arginine carboxy-lyase (agmatine-forming) (rxn00405_c0), EC 4.1.1.19
   H+ + L-Arginine -> CO2 + Agmatine  (cytosol)
   Genes: NZ_CP072024_1_1844

arginine dependent acid resistance
1. L-arginine carboxy-lyase (agmatine-forming) (rxn00405_c0), EC 4.1.1.19
   H+ + L-Arginine -> CO2 + Agmatine  (cytosol)
   Genes: NZ_CP072024_1_1844

L-arginine degradation III (arginine decarboxylase/agmatinase pathway)
1. L-arginine carboxy-lyase (agmatine-forming) (rxn00405_c0), EC 4.1.1.19
   H+ + L-Arginine -> CO2 + Agmatine  (cytosol)
   Genes: NZ_CP072024_1_1844

D-cycloserine biosynthesis
1. acetyl-CoA:L-serine O-acetyltransferase (rxn00423_c0), EC 2.3.1.30
   Acetyl-CoA + L-Serine -> CoA + O-Acetyl-L-serine  (cytosol)
   Genes: NZ_CP072024_1_1262

L-tryptophan degradation II (via pyruvate)
1. L-tryptophan indole-lyase (deaminating; pyruvate-forming) (rxn00473_c0), EC 4.1.99.1
   H2O + L-Tryptophan -> Pyruvate + NH3 + indol  (cytosol)
   Genes: NZ_CP072024_1_2173
2. 2-iminopropanoate deaminase (rxn44493_c0), EC 3.5.99.10
   H2O + 2-iminiopropanoate -> Pyruvate + NH3  (cytosol)

L-homophenylalanine biosynthesis
1. L-Phenylalanine:2-oxoglutarate aminotransferase (rxn00493_c0), EC 2.6.1.1, 2.6.1.57, 2.6.1.27
   2-Oxoglutarate + L-Phenylalanine <-> L-Glutamate + Phenylpyruvate  (cytosol)
   Genes: NZ_CP072024_1_1769 or NZ_CP072024_1_1950 or NZ_CP072024_1_2326

vancomycin resistance I
1. (R)-Lactate:NAD+ oxidoreductase (rxn00500_c0), EC 1.1.1.28
   NAD + D-Lactate <-> H+ + Pyruvate + NADH  (cytosol)
   Genes: NZ_CP072024_1_973

PWY-8274
1. (R)-Lactate:NAD+ oxidoreductase (rxn00500_c0), EC 1.1.1.28
   NAD + D-Lactate <-> H+ + Pyruvate + NADH  (cytosol)
   Genes: NZ_CP072024_1_973

jadomycin biosynthesis
1. Acetyl-CoA:carbon-dioxide ligase (ADP-forming) (rxn00533_c0), EC 6.4.1.2
   ATP + Acetyl-CoA + H2CO3 -> Phosphate + H+ + ADP + Malonyl-CoA  (cytosol)
   Genes: NZ_CP072024_1_267

glycine biosynthesis IV
1. L-threonine acetaldehyde-lyase (glycine-forming) (rxn00541_c0), EC 4.1.2.48, 4.1.2.5
   L-Threonine -> Glycine + Acetaldehyde  (cytosol)
2. L-Allothreonine acetaldehyde-lyase (rxn04142_c0), EC 4.1.2.48, 4.1.2.5
   L-Allothreonine <-> Glycine + Acetaldehyde  (cytosol)

L-threonine degradation IV
1. L-threonine acetaldehyde-lyase (glycine-forming) (rxn00541_c0), EC 4.1.2.48, 4.1.2.5
   L-Threonine -> Glycine + Acetaldehyde  (cytosol)
2. L-Allothreonine acetaldehyde-lyase (rxn04142_c0), EC 4.1.2.48, 4.1.2.5
   L-Allothreonine <-> Glycine + Acetaldehyde  (cytosol)

crotonyl-CoA/ethylmalonyl-CoA/hydroxybutyryl-CoA cycle (engineered)
1. (R)-Methylmalonyl-CoA CoA-carbonylmutase (rxn00602_c0), EC 5.4.99.2
   L-methylmalonyl-CoA <-> Succinyl-CoA  (cytosol)
   Genes: NZ_CP072024_1_2161
2. Methylmalonyl-CoA epimerase (rxn01996_c0), EC 5.1.99.1
   L-methylmalonyl-CoA <-> D-methylmalonyl-CoA  (cytosol)

CDP-diacylglycerol biosynthesis I
1. sn-Glycerol-3-phosphate:NAD+ 2-oxidoreductase (rxn00611_c0), EC 1.1.1.94
   H+ + NADH + Glycerone-phosphate -> NAD + Glycerol-3-phosphate  (cytosol)
   Genes: NZ_CP072024_1_950
2. sn-Glycerol-3-phosphate:NADP+ 2-oxidoreductase (rxn00612_c0), EC 1.1.1.94
   H+ + NADPH + Glycerone-phosphate -> NADP + Glycerol-3-phosphate  (cytosol)
   Genes: NZ_CP072024_1_950

CDP-diacylglycerol biosynthesis III
1. sn-Glycerol-3-phosphate:NAD+ 2-oxidoreductase (rxn00611_c0), EC 1.1.1.94
   H+ + NADH + Glycerone-phosphate -> NAD + Glycerol-3-phosphate  (cytosol)
   Genes: NZ_CP072024_1_950
2. sn-Glycerol-3-phosphate:NADP+ 2-oxidoreductase (rxn00612_c0), EC 1.1.1.94
   H+ + NADPH + Glycerone-phosphate -> NADP + Glycerol-3-phosphate  (cytosol)
   Genes: NZ_CP072024_1_950

CDP-diacylglycerol biosynthesis II
1. sn-Glycerol-3-phosphate:NAD+ 2-oxidoreductase (rxn00611_c0), EC 1.1.1.94
   H+ + NADH + Glycerone-phosphate -> NAD + Glycerol-3-phosphate  (cytosol)
   Genes: NZ_CP072024_1_950
2. sn-Glycerol-3-phosphate:NADP+ 2-oxidoreductase (rxn00612_c0), EC 1.1.1.94
   H+ + NADPH + Glycerone-phosphate -> NADP + Glycerol-3-phosphate  (cytosol)
   Genes: NZ_CP072024_1_950

thiosulfate oxidation I (to tetrathionate)
1. hydrogen-sulfide:NADP+ oxidoreductase (rxn00623_c0), EC 1.8.1.2
   3 H+ + 3 NADPH + Sulfite -> 3 H2O + 3 NADP + H2S  (cytosol)
   Genes: NZ_CP072024_1_411

alginate biosynthesis II (bacterial)
1. GDP-D-mannose:NAD+ 6-oxidoreductase (rxn00638_c0), EC 1.1.1.132
   H2O + 2 NAD + GDP-mannose <-> 3 H+ + 2 NADH + GDP-D-mannuronate  (cytosol)
   Genes: NZ_CP072024_1_1613

GDP-D-rhamnose biosynthesis
1. GDP-mannose 4,6-hydro-lyase (GDP-4-dehydro-6-deoxy-D-mannose-forming) (rxn00642_c0), EC 4.2.1.47
   GDP-mannose -> H2O + GDP-4-dehydro-D-rhamnose  (cytosol)
   Genes: NZ_CP072024_1_459

GDP-6-deoxy-D-talose biosynthesis
1. GDP-mannose 4,6-hydro-lyase (GDP-4-dehydro-6-deoxy-D-mannose-forming) (rxn00642_c0), EC 4.2.1.47
   GDP-mannose -> H2O + GDP-4-dehydro-D-rhamnose  (cytosol)
   Genes: NZ_CP072024_1_459

GDP-D-perosamine biosynthesis
1. GDP-mannose 4,6-hydro-lyase (GDP-4-dehydro-6-deoxy-D-mannose-forming) (rxn00642_c0), EC 4.2.1.47
   GDP-mannose -> H2O + GDP-4-dehydro-D-rhamnose  (cytosol)
   Genes: NZ_CP072024_1_459

GDP-L-colitose biosynthesis
1. GDP-mannose 4,6-hydro-lyase (GDP-4-dehydro-6-deoxy-D-mannose-forming) (rxn00642_c0), EC 4.2.1.47
   GDP-mannose -> H2O + GDP-4-dehydro-D-rhamnose  (cytosol)
   Genes: NZ_CP072024_1_459

GDP-mycosamine biosynthesis
1. GDP-mannose 4,6-hydro-lyase (GDP-4-dehydro-6-deoxy-D-mannose-forming) (rxn00642_c0), EC 4.2.1.47
   GDP-mannose -> H2O + GDP-4-dehydro-D-rhamnose  (cytosol)
   Genes: NZ_CP072024_1_459

PWY-8225
1. GDP-mannose 4,6-hydro-lyase (GDP-4-dehydro-6-deoxy-D-mannose-forming) (rxn00642_c0), EC 4.2.1.47
   GDP-mannose -> H2O + GDP-4-dehydro-D-rhamnose  (cytosol)
   Genes: NZ_CP072024_1_459

GDP-N-formyl-alpha-D-perosamine biosynthesis
1. GDP-mannose 4,6-hydro-lyase (GDP-4-dehydro-6-deoxy-D-mannose-forming) (rxn00642_c0), EC 4.2.1.47
   GDP-mannose -> H2O + GDP-4-dehydro-D-rhamnose  (cytosol)
   Genes: NZ_CP072024_1_459

L-cysteine degradation III
1. L-Cysteine:2-oxoglutarate aminotransferase (rxn00647_c0), EC 2.6.1.1, 2.6.1.57, 2.6.1.27
   2-Oxoglutarate + L-Cysteine <-> L-Glutamate + Mercaptopyruvate  (cytosol)
   Genes: NZ_CP072024_1_1769 or NZ_CP072024_1_1950 or NZ_CP072024_1_2326

beta-alanine degradation II
1. L-Alanine:3-oxopropanoate aminotransferase (rxn00656_c0), EC 2.6.1.18
   L-Alanine + 3-Oxopropanoate <-> Pyruvate + beta-Alanine  (cytosol)
   Genes: NZ_CP072024_1_1296
2. L-Alanine:3-oxopropanoate aminotransferase (rxn02925_c0), EC 2.6.1.18
   L-Alanine + 3-Oxo-2-methylpropanoate <-> Pyruvate + L-3-Amino-isobutyrate  (cytosol)
   Genes: NZ_CP072024_1_1296

beta-alanine biosynthesis II
1. L-Alanine:3-oxopropanoate aminotransferase (rxn00656_c0), EC 2.6.1.18
   L-Alanine + 3-Oxopropanoate <-> Pyruvate + beta-Alanine  (cytosol)
   Genes: NZ_CP072024_1_1296
2. L-Alanine:3-oxopropanoate aminotransferase (rxn02925_c0), EC 2.6.1.18
   L-Alanine + 3-Oxo-2-methylpropanoate <-> Pyruvate + L-3-Amino-isobutyrate  (cytosol)
   Genes: NZ_CP072024_1_1296

2-methylcitrate cycle II
1. propanoyl-CoA:oxaloacetate C-propanoyltransferase (thioester-hydrolysing, 1-carboxyethyl-forming) (rxn00679_c0), EC 2.3.3.5
   H2O + Oxaloacetate + Propionyl-CoA -> H+ + CoA + 2-Methylcitrate  (cytosol)
   Genes: NZ_CP072024_1_1751
2. (2S,3R)-3-Hydroxybutane-1,2,3-tricarboxylate hydro-lyase (rxn03061_c0), EC 4.2.1.99
   Methylisocitrate <-> H2O + cis-2-Methylaconitate  (cytosol)
   Genes: NZ_CP072024_1_829

2-methylcitrate cycle I
1. propanoyl-CoA:oxaloacetate C-propanoyltransferase (thioester-hydrolysing, 1-carboxyethyl-forming) (rxn00679_c0), EC 2.3.3.5
   H2O + Oxaloacetate + Propionyl-CoA -> H+ + CoA + 2-Methylcitrate  (cytosol)
   Genes: NZ_CP072024_1_1751
2. (2S,3R)-3-Hydroxybutane-1,2,3-tricarboxylate hydro-lyase (rxn03061_c0), EC 4.2.1.99
   Methylisocitrate <-> H2O + cis-2-Methylaconitate  (cytosol)
   Genes: NZ_CP072024_1_829